L-lysine biosynthesis VI in an organism or community that the file does not name
Subsystem of GCA_014131695.1 (dienerlab/2026_strain_course), a genome-scale metabolic model of an organism or community that the file does not name. It holds 8 reactions and 9 genes.

reaction | equation | compartment | EC | gene rule | PMID
rxn00337_c0: ATP:L-aspartate 4-phosphotransferase | ATP + L-Aspartate <=> ADP + 4-Phospho-L-aspartate | cytosol | 2.7.2.4 | CP036346_1_2185 or CP036346_1_2538 | -
rxn01643_c0: L-Aspartate-4-semialdehyde:NADP+ oxidoreductase (phosphorylating) | Phosphate + NADP + L-Aspartate4-semialdehyde <=> H+ + NADPH + 4-Phospho-L-aspartate | cytosol | 1.2.1.11 | CP036346_1_2539 | -
rxn01644_c0: L-Aspartate-4-semialdehyde hydro-lyase (adding pyruvate and cyclizing) | Pyruvate + L-Aspartate4-semialdehyde => H2O + H+ + (2S,4S)-4-Hydroxy-2,3,4,5-tetrahydrodipicolinate | cytosol | 4.3.3.7 | CP036346_1_2965 | -
rxn02928_c0: 2,3,4,5-Tetrahydrodipicolinate:NAD+ oxidoreductase | H+ + NADH + (2S,4S)-4-Hydroxy-2,3,4,5-tetrahydrodipicolinate => H2O + NAD + tetrahydrodipicolinate | cytosol | 1.17.1.8 | CP036346_1_2964 | -
rxn07441_c0: LL-2,6-diaminoheptanedioate:2-oxoglutarate aminotransferase | 2-Oxoglutarate + LL-2,6-Diaminopimelate <=> H2O + H+ + L-Glutamate + tetrahydrodipicolinate | cytosol | 2.6.1.83 | CP036346_1_1032 or CP036346_1_2566 | -
rxn02929_c0: 2,3,4,5-Tetrahydrodipicolinate:NADP+ oxidoreductase | H+ + NADPH + (2S,4S)-4-Hydroxy-2,3,4,5-tetrahydrodipicolinate => H2O + NADP + tetrahydrodipicolinate | cytosol | 1.17.1.8 | CP036346_1_2964 | -
rxn01974_c0: LL-2,6-Diaminoheptanedioate 2-epimerase | LL-2,6-Diaminopimelate <=> meso-2,6-Diaminopimelate | cytosol | 5.1.1.7 | CP036346_1_2090 | -
rxn00313_c0: meso-2,6-diaminoheptanedioate carboxy-lyase (L-lysine-forming) | H+ + meso-2,6-Diaminopimelate => CO2 + L-Lysine | cytosol | 4.1.1.20 | CP036346_1_2963 | -

Genes: CP036346_1_2963, CP036346_1_2185, CP036346_1_2538, CP036346_1_2539, CP036346_1_2965, CP036346_1_2090, CP036346_1_2964, CP036346_1_1032, CP036346_1_2566